Selenocompound metabolism in Agathobacter rectalis M104/1
Subsystem of 657317.3 (emmamglass/PATHGENN), a genome-scale metabolic model of Agathobacter rectalis M104/1. It holds 6 reactions and 20 genes.
The model file names no subsystems; reactions are grouped by the subsystem or pathway that their identifiers have in BiGG, VMH, KEGG or MetaCyc, so a group may be only a fragment of its pathway.
The model names genes by KEGG entries, such as git:C6V83_10585. These are probably homologs, not this organism's own genes.

1. Hydrogen selenide:NADP+ oxidoreductase, EC 1.8.1.-, 1.8.1.9
   Selenite + 3 NADPH + 4 H+ <=> Selenide + 3 H2O + 3 NADP  (cytosol)
   Genes: git:C6V83_10585 or txy:Thexy_0250 or era:ERE_22020 or goq:ACH46_10195 or era:ERE_20390

2. Selenide,Water Dikinase, EC 2.7.9.3
   H2O + ATP + Selenide <=> Selenophosphate + Phosphate + AMP + H+  (cytosol)
   Genes: era:ERE_13490

3. methaneselenol:NADP+ oxidoreductase, EC 1.8.1.9
   Methylselenic acid + 2 NADPH + 3 H+ <=> Methaneselenol + 2 H2O + 2 NADP  (cytosol)
   Genes: git:C6V83_10585 or txy:Thexy_0250 or era:ERE_22020 or goq:ACH46_10195 or era:ERE_20390

4. ATP:selenate adenylyltransferase, EC 2.7.7.4
   Selenate + ATP <=> PPi + Adenylylselenate  (cytosol)
   Genes: brk:CWS35_01960 or ctyk:CTK_C12920 or ert:EUR_26620 or gbm:Gbem_1629 or tmo:TMO_0687 or ere:EUBREC_2469 or rpe:RPE_1761 or maqu:Maq22A_c18930 or bcee:V568_102001 or bja:bll1475

5. Selenocystathionine L-homocysteine-lyase (deaminating), EC 4.4.1.8
   Selenocystathionine + H2O <=> NH3 + Pyruvate + Selenohomocysteine  (cytosol)
   Genes: era:ERE_06090

6. 5-methyltetrahydropteroyltri-L-glutamate:L-selenohomocysteine Se-methyltransferase, EC 2.1.1.13, 2.1.1.14
   5-Methyltetrahydropteroyltri-L-glutamate + Selenohomocysteine <=> Tetrahydropteroyltri-L-glutamate + Selenomethionine  (cytosol)
   Genes: era:ERE_16450 or ere:EUBREC_1213 or daa:AKL17_2636